Galactose metabolism in Bacillus massiliogorillae G2
Subsystem of EMBL GEMs Bacillus massiliogorillae G2, a genome-scale metabolic model of Bacillus massiliogorillae G2. It holds 3 reactions.
The model file names no subsystems; reactions are grouped by the subsystem or pathway that their identifiers have in BiGG, VMH, KEGG or MetaCyc, so a group may be only a fragment of its pathway.

1. Galactose 1 phosphate uridylyltransferase, EC 2.7.7.64
   Alpha-D-Galactose 1-phosphate + H+ + UTP ⇌ Diphosphate + UDPgalactose  (cytosol)

2. Beta-glucuronidase (tryptophanyl)
   H2O + Tryptophanyl-beta-D-glucuronide → D-Glucuronate + H+ + L-Tryptophan  (cytosol)

3. Glucuronosyltransferase (tryptophanyl)
   L-Tryptophan + UDP-D-glucuronate ⇌ UDP + Tryptophanyl-beta-D-glucuronide  (cytosol)